KBase model GCF_000785105.2: Glutathione metabolism
Organism: Lentilactobacillus curieae
3 reactions and 3 genes.
The model file names no subsystems; reactions are grouped by the subsystem or pathway that their identifiers have in BiGG, VMH, KEGG or MetaCyc, so a group may be only a fragment of its pathway.

- H2O + Cys-Gly <=> Glycine + L-Cysteine in the cytosol. L-cysteinylglycine dipeptidase (EC 3.4.11.1, 3.4.11.2, 3.4.11.23), encoded by PL11_RS05170 or PL11_RS06235.
- ATP + L-Glutamate + L-Cysteine => ADP + Phosphate + H+ + gamma-Glutamylcysteine in the cytosol. L-Glutamate:L-cysteine gamma-ligase (ADP-forming) (EC 6.3.2.2), encoded by PL11_RS00905.
- L-Glutamate + Cys-Gly => H2O + GSH in the cytosol. glutathione gamma-glutamylaminopeptidase (EC 2.3.2.2, 3.4.19.13), no gene assigned.